# Cell cycle - Caulobacter - Sphingobium sp. WTD-1
KEGG pathway spwt04112
Organism: Sphingobium sp. WTD-1 (Prokaryotes > Bacteria > Alphaproteobacteria > Sphingobium)
Genes are placed on KEGG's reference pathway by orthology. The organism may not use every step.
Only part of this genome's gene assignments is listed here.
Class: Cellular Processes > Cell growth and death

Genes
* lon (N6H05_12900): ATP-dependent Lon protease [K01338; EC 3.4.21.53]
* clpP (N6H05_15020): ATP-dependent Clp protease, protease subunit [K01358; EC 3.4.21.92]
* dnaA (N6H05_24515): chromosomal replication initiator protein [K02313]
* murG (N6H05_12095): UDP-N-acetylglucosamine--N-acetylmuramyl-(pentapeptide) pyrophosphoryl-undecaprenol N-acetylglucosamine transferase [K02563; EC 2.4.1.227]
* ftsZ (N6H05_12130): cell division protein FtsZ [K03531]
* clpX (N6H05_15025): ATP-dependent Clp protease ATP-binding subunit ClpX [K03544]
* ftsA (N6H05_12125): cell division protein FtsA [K03590]
* rseP (N6H05_22105): regulator of sigma E protease [K11749; EC 3.4.24.-]
* N6H05_06105: response regulator [K13587; EC 2.7.13.3]
